# Metabolic pathways - Streptococcus suis ST3 (serotype 3) (part 3 of 4)
KEGG pathway sst01100
Organism: Streptococcus suis ST3 (serotype 3) (Prokaryotes > Bacteria > Bacilli > Streptococcus)
The steps and any description are KEGG's general ones. This genome's genes are matched to them by orthology.

Further reactions:
- 5,10-Methylenetetrahydrofolate <=> 5-Methyltetrahydrofolate. 5-Methyltetrahydrofolate + NAD+ <=> 5,10-Methylenetetrahydrofolate + NADH + H+ (R07168, EC 1.5.1.54). Catalysed by methylenetetrahydrofolate reductase (NADH): metF (SSUST3_1616).
- 2-Oxo-3-hydroxy-4-phosphobutanoate <=> O-Phospho-4-hydroxy-L-threonine. O-Phospho-4-hydroxy-L-threonine + 2-Oxoglutarate <=> 2-Oxo-3-hydroxy-4-phosphobutanoate + L-Glutamate (R05085, EC 2.6.1.52). Catalysed by phosphoserine aminotransferase: serC.
- Thiamin monophosphate <=> Thiamine. Thiamin monophosphate + H2O <=> Thiamine + Orthophosphate (R02135, EC 3.1.3.100). Catalysed by ribosome biogenesis GTPase / thiamine phosphate phosphatase: SSUST3_1852.
- Thiamine <=> Thiamin diphosphate. ATP + Thiamine <=> AMP + Thiamin diphosphate (R00619, EC 2.7.6.2). Catalysed by thiamine pyrophosphokinase: SSUST3_1850.
- UDP-N-acetyl-alpha-D-glucosamine <=> UDP-2-acetamido-4-dehydro-2,6-dideoxyglucose. UDP-N-acetyl-alpha-D-glucosamine <=> UDP-2-acetamido-4-dehydro-2,6-dideoxyglucose + H2O (R10266, EC 4.2.1.135). Catalysed by UDP-N-acetylglucosamine 4,6-dehydratase: SSUST3_0740.
- L-Threonine <=> 2-Oxobutanoate. L-Threonine <=> 2-Oxobutanoate + Ammonia (R00996, EC 4.3.1.19). Catalysed by threonine dehydratase: SSUST3_1733.
- (Gal)1 (GlcNAc)2 (S)1 <=> (Gal)1 (GlcNAc)1 (S)1. G13074 + H2O <=> G01391 + N-Acetyl-D-glucosamine (R07809, EC 3.2.1.52). Catalysed by hexosaminidase: SSUST3_0785.
- (Gal)1 (GlcNAc)2 (S)2 <=> (Gal)1 (GlcNAc)1 (S)1. G13073 + H2O <=> G01391 + N-Acetyl-D-glucosamine 6-sulfate (R07810, EC 3.2.1.52). Catalysed by hexosaminidase: SSUST3_0785.
- Ammonia <=> L-Glutamine. ATP + L-Glutamate + Ammonia <=> ADP + Orthophosphate + L-Glutamine (R00253, EC 6.3.1.2). Catalysed by glutamine synthetase: glnA (SSUST3_0168).
- O-Phospho-L-homoserine <=> L-Threonine. O-Phospho-L-homoserine + H2O <=> L-Threonine + Orthophosphate (R01466, EC 4.2.3.1). Catalysed by threonine synthase: SSUST3_0285.
- D-Galacturonate <=> D-Tagaturonate (R01983, EC 5.3.1.12). Catalysed by glucuronate isomerase: uxaC.
- L-Serine <=> Pyruvate. L-Serine <=> Pyruvate + Ammonia (R00220, EC 4.3.1.17, 4.3.1.19). Catalysed by L-serine dehydratase: sdhB (SSUST3_1991), sdhA (SSUST3_1992); threonine dehydratase: SSUST3_1733.
- L-Glutamate + L-Cysteine <=> gamma-L-Glutamyl-L-cysteine. ATP + L-Glutamate + L-Cysteine <=> ADP + Orthophosphate + gamma-L-Glutamyl-L-cysteine (R00894, EC 6.3.2.2). Catalysed by glutamate---cysteine ligase / glutathione synthase: SSUST3_1807.
- Decaprenol phosphate + UDP-N-acetyl-D-glucosamine <=> GlcNAc-pyrophosphoryldecaprenol. UDP-N-acetyl-D-glucosamine + Decaprenol phosphate <=> UMP + GlcNAc-pyrophosphoryldecaprenol (R12075, EC 2.7.8.35). Catalysed by UDP-GlcNAc:undecaprenyl-phosphate/decaprenyl-phosphate GlcNAc-1-phosphate transferase: rgpG (SSUST3_1726).
- 1D-myo-Inositol 3-phosphate <=> myo-Inositol. 1D-myo-Inositol 3-phosphate + H2O <=> myo-Inositol + Orthophosphate (R01187, EC 3.1.3.25). Catalysed by myo-inositol-1(or 4)-monophosphatase: SSUST3_1133.
- Dihydrolipoylprotein <=> Lipoylprotein. Dihydrolipoylprotein + NAD+ <=> Lipoylprotein + NADH + H+ (R03815, EC 1.8.1.4). Catalysed by dihydrolipoyl dehydrogenase: acoL.
- 1-Acyl-sn-glycerol 3-phosphate <=> Phosphatidate. Phosphatidate + CoA <=> 1-Acyl-sn-glycerol 3-phosphate + Acyl-CoA (R02241, EC 2.3.1.51). Catalysed by 1-acyl-sn-glycerol-3-phosphate acyltransferase: SSUST3_0813.
- (S)-1-Pyrroline-5-carboxylate <=> L-Proline. L-Proline + NAD+ <=> (S)-1-Pyrroline-5-carboxylate + NADH + H+ (R01248, EC 1.5.1.2). Catalysed by pyrroline-5-carboxylate reductase: proC.
- Prephenate <=> 3-(4-Hydroxyphenyl)pyruvate. Prephenate + NAD+ <=> 3-(4-Hydroxyphenyl)pyruvate + CO2 + NADH + H+ (R01728, EC 1.3.1.12). Catalysed by prephenate dehydrogenase: tyrA (SSUST3_0722).
- alpha-D-Glucose 6-phosphate <=> D-Glucose 1-phosphate. D-Glucose 1-phosphate <=> alpha-D-Glucose 6-phosphate (R00959, EC 5.4.2.2). Catalysed by phosphoglucomutase: SSUST3_0849.
- Phosphatidate <=> CDP-diacylglycerol. CTP + Phosphatidate <=> Diphosphate + CDP-diacylglycerol (R01799, EC 2.7.7.41). Catalysed by phosphatidate cytidylyltransferase: SSUST3_1803.
- Dihydrolipoylprotein <=> Enzyme N6-(dihydrolipoyl)lysine. Dihydrolipoylprotein + Lipoyl-carrier protein E2 <=> Glycine cleavage system H + Enzyme N6-(dihydrolipoyl)lysine (R12432, EC 2.3.1.204). Catalysed by lipoyl-[GcvH]:protein N-lipoyltransferase: SSUST3_0311.
- L-Arogenate <=> L-Phenylalanine. L-Arogenate <=> L-Phenylalanine + H2O + CO2 (R00691, EC 4.2.1.51). Catalysed by prephenate dehydratase: SSUST3_0759.
- gamma-L-Glutamyl-L-cysteine <=> Glutathione. ATP + gamma-L-Glutamyl-L-cysteine + Glycine <=> ADP + Orthophosphate + Glutathione (R00497, EC 6.3.2.3). Catalysed by glutamate---cysteine ligase / glutathione synthase: SSUST3_1807.
- UDP-alpha-D-galactose <=> UDP-alpha-D-galactofuranose (R00505, EC 5.4.99.9). Catalysed by UDP-galactopyranose mutase: glf (SSUST3_0763).
- D-Ribose 5-phosphate <=> 5-Phospho-alpha-D-ribose 1-diphosphate. ATP + D-Ribose 5-phosphate <=> AMP + 5-Phospho-alpha-D-ribose 1-diphosphate (R01049, EC 2.7.6.1). Catalysed by ribose-phosphate pyrophosphokinase: SSUST3_0024, prsA2 (SSUST3_1092).
- 2-Oxoadipate <=> Glutaryl-CoA. 2-Oxoadipate + CoA + NAD+ <=> Glutaryl-CoA + CO2 + NADH + H+ (R01933, EC 1.2.1.-). Catalysed by dihydrolipoyl dehydrogenase: acoL.
- Malonyl-[acyl-carrier protein] + Hexadecanoyl-[acp] <=> 3-Oxostearoyl-[acp]. Hexadecanoyl-[acp] + Malonyl-[acyl-carrier protein] <=> 3-Oxostearoyl-[acp] + Acyl-carrier protein + CO2 (R07762, EC 2.3.1.179). Catalysed by 3-oxoacyl-[acyl-carrier-protein] synthase II: fabF.
- 3-Oxostearoyl-[acp] <=> (3R)-3-Hydroxyoctadecanoyl-[acyl-carrier protein]. 3-Oxostearoyl-[acp] + NADPH + H+ <=> (3R)-3-Hydroxyoctadecanoyl-[acyl-carrier protein] + NADP+ (R07763, EC 1.1.1.100). Catalysed by 3-oxoacyl-[acyl-carrier protein] reductase: SSUST3_1431, fabG.
- (3R)-3-Hydroxyoctadecanoyl-[acyl-carrier protein] <=> (2E)-Octadecenoyl-[acp]. (3R)-3-Hydroxyoctadecanoyl-[acyl-carrier protein] <=> (2E)-Octadecenoyl-[acp] + H2O (R07764, EC 2.3.1.-, 4.2.1.-). Catalysed by 3-hydroxyacyl-[acyl-carrier-protein] dehydratase: SSUST3_1635.
- (2E)-Octadecenoyl-[acp] <=> Octadecanoyl-[acyl-carrier protein]. (2E)-Octadecenoyl-[acp] + NADH + H+ <=> Octadecanoyl-[acyl-carrier protein] + NAD+ (R07765, EC 1.3.1.9). Catalysed by enoyl-[acyl-carrier protein] reductase II: SSUST3_1640.
- Octanoic acid <=> [Lipoyl-carrier protein E2]-N6-octanoyl-L-lysine. ATP + Octanoic acid + Lipoyl-carrier protein E2 <=> [Lipoyl-carrier protein E2]-N6-octanoyl-L-lysine + AMP + Diphosphate (R12429, EC 6.3.1.20). Catalysed by lipoate---protein ligase: SSUST3_1668.
- Retinol <=> Retinal. Retinol + NAD+ <=> Retinal + NADH + H+ (R02124, EC 1.1.1.1). Catalysed by alcohol dehydrogenase, propanol-preferring: adhP (SSUST3_0283).
- CoA <=> Acyl-carrier protein. CoA + Apo-[acyl-carrier protein] <=> Adenosine 3',5'-bisphosphate + Acyl-carrier protein (R01625, EC 2.7.8.7). Catalysed by holo-[acyl-carrier protein] synthase: acpS (SSUST3_1649).
- Propanoyl-CoA <=> Propanoyl phosphate. Propanoyl-CoA + Orthophosphate <=> Propanoyl phosphate + CoA (R00921, EC 2.3.1.8). Catalysed by phosphate acetyltransferase: eutD.
- L-Glutamate <=> L-Glutamine. L-Glutamine + H2O <=> L-Glutamate + Ammonia (R00256, EC 6.3.5.5). Catalysed by carbamoyl-phosphate synthase large subunit: carB; carbamoyl-phosphate synthase small subunit: carA.
- L-Glutamate <=> D-Glutamate (R00260, EC 5.1.1.3). Catalysed by glutamate racemase: glr (SSUST3_1551).
- Pyridoxine <=> Pyridoxine phosphate. ATP + Pyridoxine <=> ADP + Pyridoxine phosphate (R01909, EC 2.7.1.35). Catalysed by pyridoxine kinase: thiD (SSUST3_0324), SSUST3_1423.
- Glycine <=> L-Threonine. L-Threonine <=> Glycine + Acetaldehyde (R00751, EC 4.1.2.48). Catalysed by threonine aldolase: SSUST3_0911.
- Ammonia <=> Carbamoyl phosphate. ATP + Ammonia + HCO3- <=> ADP + Carbamoyl phosphate + H2O (R00150, EC 2.7.2.2). Catalysed by carbamate kinase: SSUST3_0782.
- Acetyl phosphate <=> Acetate. Acetyl phosphate + H2O <=> Acetate + Orthophosphate (R00317, EC 3.6.1.7). Catalysed by acylphosphatase: SSUST3_1558.
- Pyruvate <=> Acetyl-CoA. Pyruvate + CoA + NAD+ <=> Acetyl-CoA + CO2 + NADH + H+ (R00209, EC 1.2.1.104). Catalysed by pyruvate dehydrogenase E1 component subunit alpha: pdhA (SSUST3_1691); pyruvate dehydrogenase E1 component subunit beta: SSUST3_1690; dihydrolipoyl dehydrogenase: acoL; pyruvate dehydrogenase E2 component (dihydrolipoyllysine-residue acetyltransferase): SSUST3_1689.
- Pyruvate <=> Acetyl-CoA. Acetyl-CoA + Formate <=> CoA + Pyruvate (R00212, EC 2.3.1.54). Catalysed by formate C-acetyltransferase: SSUST3_0206.
- Pyruvate <=> (S)-Lactate. (S)-Lactate + NAD+ <=> Pyruvate + NADH + H+ (R00703, EC 1.1.1.27). Catalysed by L-lactate dehydrogenase: ldh (SSUST3_1103).
- Pyruvate <=> L-Cysteine. L-Cysteine + H2O <=> Hydrogen sulfide + Pyruvate + Ammonia (R00782, EC 4.4.1.13). Catalysed by cysteine-S-conjugate beta-lyase: SSUST3_1402.
- L-Cystine <=> Thiocysteine. L-Cystine + H2O <=> Pyruvate + Ammonia + Thiocysteine (R02408, EC 4.4.1.13). Catalysed by cysteine-S-conjugate beta-lyase: SSUST3_1402.
- D-Alanine <=> D-Alanyl-D-alanine. ATP + 2 D-Alanine <=> ADP + Orthophosphate + D-Alanyl-D-alanine (R01150, EC 6.3.2.4). Catalysed by D-alanine-D-alanine ligase: ddlA (SSUST3_0632).
- D-Alanine <=> O-D-Alanyl-poly(ribitol phosphate). ATP + D-Alanine + Poly(ribitol phosphate) <=> AMP + Diphosphate + O-D-Alanyl-poly(ribitol phosphate) (R02718, EC 6.1.1.13). Catalysed by D-alanine--poly(phosphoribitol) ligase subunit 1: SSUST3_0798; D-alanine--poly(phosphoribitol) ligase subunit 2: SSUST3_0800.
- L-Cysteine + [Enzyme]-cysteine <=> [Enzyme]-S-sulfanylcysteine. [Enzyme]-cysteine + L-Cysteine <=> [Enzyme]-S-sulfanylcysteine + L-Alanine (R07460, EC 2.8.1.7). Catalysed by cysteine desulfurase: SSUST3_0914, SSUST3_1093.
- Phosphoenolpyruvate <=> Pyruvate. Nucleoside triphosphate + Pyruvate <=> NDP + Phosphoenolpyruvate (R02320, EC 2.7.1.40). Catalysed by pyruvate kinase: SSUST3_1281.
- 2-Oxoglutarate <=> Succinyl-CoA. 2-Oxoglutarate + CoA + NAD+ <=> Succinyl-CoA + CO2 + NADH + H+ (R08549, EC 1.2.1.105). Catalysed by dihydrolipoyl dehydrogenase: acoL.
- 2-Phenylacetamide <=> Phenylacetic acid. 2-Phenylacetamide + H2O <=> Phenylacetic acid + Ammonia (R02540, EC 3.5.1.4). Catalysed by amidase: SSUST3_0312.
- GTP <=> Guanosine 3'-diphosphate 5'-triphosphate. ATP + GTP <=> AMP + Guanosine 3'-diphosphate 5'-triphosphate (R00429, EC 2.7.6.5). Catalysed by GTP pyrophosphokinase: SSUST3_1933; GTP pyrophosphokinase: SSUST3_1090.
- Guanosine 3',5'-bis(diphosphate) <=> GDP. Guanosine 3',5'-bis(diphosphate) + H2O <=> GDP + Diphosphate (R00336, EC 3.1.7.2). Catalysed by GTP diphosphokinase / guanosine-3',5'-bis(diphosphate) 3'-diphosphatase: SSUST3_1933.
- GDP <=> GTP. GTP + Pyruvate <=> GDP + Phosphoenolpyruvate (R00430, EC 2.7.1.40). Catalysed by pyruvate kinase: SSUST3_1281.
- Guanine <=> GMP. GMP + Diphosphate <=> Guanine + 5-Phospho-alpha-D-ribose 1-diphosphate (R01229, EC 2.4.2.8). Catalysed by hypoxanthine phosphoribosyltransferase: hpt (SSUST3_0014).
- Xanthine <=> Xanthosine 5'-phosphate. Xanthosine 5'-phosphate + Diphosphate <=> Xanthine + 5-Phospho-alpha-D-ribose 1-diphosphate (R02142, EC 2.4.2.8). Catalysed by hypoxanthine phosphoribosyltransferase: hpt.
- Xanthosine 5'-phosphate <=> Xanthosine. Xanthosine 5'-phosphate + H2O <=> Xanthosine + Orthophosphate (R02719, EC 3.1.3.5). Catalysed by 5'-nucleotidase: SSUST3_1382; 2',3'-cyclic-nucleotide 2'-phosphodiesterase / 3'-nucleotidase / 5'-nucleotidase: sntC; 5'-nucleotidase / UDP-sugar diphosphatase: SSUST3_1947.
- Xanthosine <=> Xanthine. Xanthosine + Orthophosphate <=> Xanthine + alpha-D-Ribose 1-phosphate (R02297, EC 2.4.2.1). Catalysed by purine-nucleoside phosphorylase: SSUST3_1310; purine-nucleoside phosphorylase: deoD.
- dGTP <=> dGMP. dGTP + H2O <=> dGMP + Diphosphate (R01855, EC 3.6.1.-). Catalysed by XTP/dITP diphosphohydrolase: SSUST3_1550.
- Deoxyguanosine <=> dGMP. dGMP + H2O <=> Deoxyguanosine + Orthophosphate (R01968, EC 3.1.3.5). Catalysed by 5'-nucleotidase: SSUST3_1382; 2',3'-cyclic-nucleotide 2'-phosphodiesterase / 3'-nucleotidase / 5'-nucleotidase: sntC; 5'-nucleotidase / UDP-sugar diphosphatase: SSUST3_1947.
- Deoxyguanosine <=> Guanine. Deoxyguanosine + Orthophosphate <=> Guanine + 2-Deoxy-D-ribose 1-phosphate (R01969, EC 2.4.2.1). Catalysed by purine-nucleoside phosphorylase: SSUST3_1310; purine-nucleoside phosphorylase: deoD.
- GTP <=> dGTP. GTP + Formate <=> dGTP + CO2 + H2O (R11633, EC 1.1.98.6). Catalysed by ribonucleoside-triphosphate reductase (formate): nrdD (SSUST3_1949).
- Dihydrofolate <=> Folate. Dihydrofolate + NAD+ <=> Folate + NADH + H+ (R02235, EC 1.5.1.3). Catalysed by dihydrofolate reductase: dyr.
- Folate <=> Tetrahydrofolate. Tetrahydrofolate + 2 NAD+ <=> Folate + 2 NADH + 2 H+ (R00937, EC 1.5.1.3). Catalysed by dihydrofolate reductase: dyr.
- Folinic acid <=> 5,10-Methenyltetrahydrofolate. ATP + Folinic acid + H+ <=> ADP + Orthophosphate + 5,10-Methenyltetrahydrofolate (R02301, EC 6.3.3.2). Catalysed by 5-formyltetrahydrofolate cyclo-ligase: SSUST3_1890.
- Tetrahydrofolate <=> 10-Formyltetrahydrofolate. L-Methionyl-tRNA + 10-Formyltetrahydrofolate <=> Tetrahydrofolate + N-Formylmethionyl-tRNA (R03940, EC 2.1.2.9). Catalysed by methionyl-tRNA formyltransferase: fmt (SSUST3_0420).
- Tetrahydrofolate <=> 5,10-Methenyltetrahydrofolate. 5'-Phosphoribosylglycinamide + 5,10-Methenyltetrahydrofolate + H2O <=> 5'-Phosphoribosyl-N-formylglycinamide + Tetrahydrofolate (R04326, EC 2.1.2.2). Catalysed by phosphoribosylglycinamide formyltransferase 1: purN.
- Folate <=> Tetrahydrofolate. Tetrahydrofolate + 2 NADP+ <=> Folate + 2 NADPH + 2 H+ (R00940, EC 1.5.1.3). Catalysed by dihydrofolate reductase: dyr.
- Dihydrofolate <=> Folate. Dihydrofolate + NADP+ <=> Folate + NADPH + H+ (R02236, EC 1.5.1.3). Catalysed by dihydrofolate reductase: dyr.
- L-Methionine <=> Methanethiol. O-Acetyl-L-homoserine + Methanethiol <=> L-Methionine + Acetate (R00651, EC 2.5.1.49). Catalysed by O-acetylhomoserine (thiol)-lyase: SSUST3_1064.
- P1,P4-Bis(5'-adenosyl)tetraphosphate <=> ADP. P1,P4-Bis(5'-adenosyl)tetraphosphate + H2O <=> 2 ADP (R00125, EC 3.6.1.41). Catalysed by bis(5'-nucleosyl)-tetraphosphatase (symmetrical): SSUST3_0378.
- Adenosine <=> Adenine. Adenosine + Orthophosphate <=> Adenine + alpha-D-Ribose 1-phosphate (R01561, EC 2.4.2.1). Catalysed by purine-nucleoside phosphorylase: SSUST3_1310; purine-nucleoside phosphorylase: deoD.
- AMP <=> Adenine. AMP + Diphosphate <=> Adenine + 5-Phospho-alpha-D-ribose 1-diphosphate (R00190, EC 2.4.2.7). Catalysed by adenine phosphoribosyltransferase: SSUST3_0679.
- dATP <=> dADP. dATP + Pyruvate <=> dADP + Phosphoenolpyruvate (R01138, EC 2.7.1.40). Catalysed by pyruvate kinase: SSUST3_1281.
- dADP <=> dAMP. ATP + dAMP <=> ADP + dADP (R01547, EC 2.7.4.3). Catalysed by adenylate kinase: adk.
- dAMP <=> Deoxyadenosine. dAMP + H2O <=> Deoxyadenosine + Orthophosphate (R02088, EC 3.1.3.5). Catalysed by 5'-nucleotidase: SSUST3_1382; 2',3'-cyclic-nucleotide 2'-phosphodiesterase / 3'-nucleotidase / 5'-nucleotidase: sntC; 5'-nucleotidase / UDP-sugar diphosphatase: SSUST3_1947.
- Deoxyadenosine <=> Deoxyinosine. Deoxyadenosine + H2O <=> Deoxyinosine + Ammonia (R02556, EC 3.5.4.4). Catalysed by adenosine deaminase: SSUST3_1287.
- Deoxyadenosine <=> Adenine. Deoxyadenosine + Orthophosphate <=> Adenine + 2-Deoxy-D-ribose 1-phosphate (R02557, EC 2.4.2.1). Catalysed by purine-nucleoside phosphorylase: SSUST3_1310; purine-nucleoside phosphorylase: deoD.
- ATP <=> dATP. ATP + Formate <=> dATP + CO2 + H2O (R11634, EC 1.1.98.6). Catalysed by ribonucleoside-triphosphate reductase (formate): nrdD.
- L-Methionine <=> L-Methionine S-oxide. L-Methionine + Thioredoxin disulfide + H2O <=> L-Methionine S-oxide + Thioredoxin (R02025, EC 1.8.4.14). Catalysed by L-methionine (R)-S-oxide reductase: SSUST3_1475.
- 1-(5'-Phosphoribosyl)-5-amino-4-imidazolecarboxamide <=> 5-Amino-4-imidazolecarboxyamide. 1-(5'-Phosphoribosyl)-5-amino-4-imidazolecarboxamide + Diphosphate <=> 5-Amino-4-imidazolecarboxyamide + 5-Phospho-alpha-D-ribose 1-diphosphate (R04378, EC 2.4.2.7). Catalysed by adenine phosphoribosyltransferase: SSUST3_0679.
- Hypoxanthine <=> Deoxyinosine. Deoxyinosine + Orthophosphate <=> Hypoxanthine + 2-Deoxy-D-ribose 1-phosphate (R02748, EC 2.4.2.1). Catalysed by purine-nucleoside phosphorylase: SSUST3_1310; purine-nucleoside phosphorylase: deoD.
- IMP <=> Hypoxanthine. IMP + Diphosphate <=> Hypoxanthine + 5-Phospho-alpha-D-ribose 1-diphosphate (R01132, EC 2.4.2.8). Catalysed by hypoxanthine phosphoribosyltransferase: hpt.
- IMP <=> GMP. IMP + Ammonia + NADP+ <=> GMP + NADPH + H+ (R01134, EC 1.7.1.7). Catalysed by GMP reductase: SSUST3_0952.
- Dimethylallyl diphosphate <=> tRNA containing 6-isopentenyladenosine. Dimethylallyl diphosphate + tRNA adenine <=> Diphosphate + tRNA containing 6-isopentenyladenosine (R01122, EC 2.5.1.75). Catalysed by tRNA dimethylallyltransferase: miaA (SSUST3_0670).
- 3-Methyl-2-oxobutanoic acid <=> L-Valine. L-Valine + Pyruvate <=> 3-Methyl-2-oxobutanoic acid + L-Alanine (R01215, EC 2.6.1.66). Catalysed by alanine-synthesizing transaminase: SSUST3_0357.
- 2-Oxobutanoate <=> Propanoyl-CoA. 2-Oxobutanoate + CoA <=> Propanoyl-CoA + Formate (R06987, EC 2.3.1.54). Catalysed by formate C-acetyltransferase: SSUST3_0206.
- D-Fructose <=> D-Fructose 6-phosphate. ATP + D-Fructose <=> ADP + D-Fructose 6-phosphate (R00760, EC 2.7.1.4). Catalysed by fructokinase: SSUST3_1652.
- D-Fructose 1-phosphate <=> Glycerone phosphate. D-Fructose 1-phosphate <=> Glycerone phosphate + D-Glyceraldehyde (R02568, EC 4.1.2.13). Catalysed by fructose-bisphosphate aldolase, class II: SSUST3_0347.
- D-Fructose 1-phosphate <=> D-Fructose 1,6-bisphosphate. ATP + D-Fructose 1-phosphate <=> ADP + D-Fructose 1,6-bisphosphate (R13203, EC 2.7.1.56). Catalysed by 1-phosphofructokinase: fruK (SSUST3_0959).
- D-Mannose <=> D-Mannose 6-phosphate. Protein N(pi)-phospho-L-histidine + D-Mannose <=> Protein histidine + D-Mannose 6-phosphate (R02630, EC 2.7.1.191). Catalysed by mannose PTS system EIIA component: SSUST3_0476; mannose PTS system EIIAB component: SSUST3_0473, manL (SSUST3_1619); mannose PTS system EIIC component: SSUST3_0474, SSUST3_1620; mannose PTS system EIID component: SSUST3_0475, SSUST3_1621.
- D-Fructose <=> D-Fructose 1-phosphate. Protein N(pi)-phospho-L-histidine + D-Fructose <=> Protein histidine + D-Fructose 1-phosphate (R03232, EC 2.7.1.202). Catalysed by fructose PTS system EIIBC or EIIC component: fruA (SSUST3_0960).
- alpha-D-Glucose <=> beta-D-Glucose (R01602, EC 5.1.3.3). Catalysed by aldose 1-epimerase: SSUST3_0477.
- beta-D-Glucose <=> beta-D-Glucose 6-phosphate. ATP + beta-D-Glucose <=> ADP + beta-D-Glucose 6-phosphate (R01600, EC 2.7.1.2). Catalysed by glucokinase: SSUST3_0967.
- alpha-D-Glucose 6-phosphate <=> alpha-D-Glucose. Protein N(pi)-phospho-L-histidine + D-Glucose <=> Protein histidine + alpha-D-Glucose 6-phosphate (R02738, EC 2.7.1.199). Catalysed by glucose PTS system EIICB or EIICBA component: SSUST3_0582.
- CTP <=> CMP. CTP + H2O <=> CMP + Diphosphate (R00515, EC 3.6.1.-). Catalysed by nucleoside triphosphate pyrophosphatase: SSUST3_1036.
- CMP <=> Cytidine. CMP + H2O <=> Cytidine + Orthophosphate (R00511, EC 3.1.3.5, 3.1.3.-). Catalysed by 5'-nucleotidase: SSUST3_1382; 2',3'-cyclic-nucleotide 2'-phosphodiesterase / 3'-nucleotidase / 5'-nucleotidase: sntC; 5'-nucleotidase / UDP-sugar diphosphatase: SSUST3_1947; pyrimidine 5'-nucleotidase: SSUST3_0882.
- Cytidine <=> Uridine. Cytidine + H2O <=> Uridine + Ammonia (R01878, EC 3.5.4.5). Catalysed by cytidine deaminase: SSUST3_1114, SSUST3_1248.
- Cytidine <=> Cytosine. Cytidine + Orthophosphate <=> Cytosine + alpha-D-Ribose 1-phosphate (R02296, EC 2.4.2.2). Catalysed by pyrimidine-nucleoside phosphorylase: deoA.
- CMP <=> Cytidine. ATP + Cytidine <=> ADP + CMP (R00513, EC 2.7.1.48). Catalysed by uridine kinase: SSUST3_1479.
- CMP <=> Cytidine. UTP + Cytidine <=> UDP + CMP (R00516). Catalysed by uridine kinase: SSUST3_1479.
- CMP <=> Cytidine. GTP + Cytidine <=> GDP + CMP (R00517, EC 2.7.1.48). Catalysed by uridine kinase: SSUST3_1479.
- CMP <=> Cytidine. dATP + Cytidine <=> dADP + CMP (R01548). Catalysed by uridine kinase: SSUST3_1479.
- CMP <=> Cytidine. dGTP + Cytidine <=> dGDP + CMP (R02091). Catalysed by uridine kinase: SSUST3_1479.
- CMP <=> Cytidine. dCTP + Cytidine <=> dCDP + CMP (R02371). Catalysed by uridine kinase: SSUST3_1479.
- CMP <=> Cytidine. dUTP + Cytidine <=> dUDP + CMP (R02372). Catalysed by uridine kinase: SSUST3_1479.
- CDP <=> CMP. ATP + CMP <=> ADP + CDP (R00512, EC 2.7.4.25). Catalysed by CMP/dCMP kinase: cmk (SSUST3_0713).
- dUDP <=> dUMP. ATP + dUMP <=> ADP + dUDP (R02098, EC 2.7.4.9). Catalysed by dTMP kinase: SSUST3_0822.
- dUMP <=> dCMP. dCMP + H2O <=> dUMP + Ammonia (R01663, EC 3.5.4.12). Catalysed by dCMP deaminase: SSUST3_1467.
- dUTP <=> UTP. UTP + Formate <=> dUTP + CO2 + H2O (R11635, EC 1.1.98.6). Catalysed by ribonucleoside-triphosphate reductase (formate): nrdD.
- CTP <=> dCTP. CTP + Formate <=> dCTP + CO2 + H2O (R11636, EC 1.1.98.6). Catalysed by ribonucleoside-triphosphate reductase (formate): nrdD.
- L-Serine <=> Dehydroalanine. L-Serine <=> Dehydroalanine + H2O (R00590, EC 4.3.1.17). Catalysed by L-serine dehydratase: sdhB, sdhA.
- L-Serine <=> 5,10-Methylenetetrahydromethanopterin. L-Serine + 5,6,7,8-Tetrahydromethanopterin <=> 5,10-Methylenetetrahydromethanopterin + Glycine + H2O (R09099, EC 2.1.2.1). Catalysed by glycine hydroxymethyltransferase: glyA.
- Chitobiose <=> N-Acetyl-D-glucosamine. Chitobiose + H2O <=> 2 N-Acetyl-D-glucosamine (R00022, EC 3.2.1.52). Catalysed by beta-N-acetylhexosaminidase: SSUST3_1175, SSUST3_1176; hexosaminidase: SSUST3_0785.
- Hydroxyproline <=> L-1-Pyrroline-3-hydroxy-5-carboxylate. Hydroxyproline + NAD+ <=> L-1-Pyrroline-3-hydroxy-5-carboxylate + NADH + H+ (R03291, EC 1.5.1.2). Catalysed by pyrroline-5-carboxylate reductase: proC.
- Hydroxyproline <=> L-1-Pyrroline-3-hydroxy-5-carboxylate. Hydroxyproline + NADP+ <=> L-1-Pyrroline-3-hydroxy-5-carboxylate + NADPH + H+ (R03293, EC 1.5.1.2). Catalysed by pyrroline-5-carboxylate reductase: proC.
- alpha-D-Ribose 1-phosphate <=> D-Ribose 5-phosphate (R01057, EC 5.4.2.2, 5.4.2.7). Catalysed by phosphoglucomutase: SSUST3_0849; phosphopentomutase: SSUST3_1312.
- UMP <=> UTP. UTP + H2O <=> UMP + Diphosphate (R00662, EC 3.6.1.-). Catalysed by nucleoside triphosphate pyrophosphatase: SSUST3_1036.
- UMP <=> Uridine. UMP + H2O <=> Uridine + Orthophosphate (R00963, EC 3.1.3.5, 3.1.3.-). Catalysed by 5'-nucleotidase: SSUST3_1382; 2',3'-cyclic-nucleotide 2'-phosphodiesterase / 3'-nucleotidase / 5'-nucleotidase: sntC; 5'-nucleotidase / UDP-sugar diphosphatase: SSUST3_1947; pyrimidine 5'-nucleotidase: SSUST3_0882.
- UMP <=> Uracil. UMP + Diphosphate <=> Uracil + 5-Phospho-alpha-D-ribose 1-diphosphate (R00966, EC 2.4.2.9). Catalysed by uracil phosphoribosyltransferase: upp (SSUST3_1394); pyrimidine operon attenuation protein / uracil phosphoribosyltransferase: pyrR (SSUST3_0925).
- UMP <=> Uridine. UTP + Uridine <=> UDP + UMP (R00967). Catalysed by uridine kinase: SSUST3_1479.
- UMP <=> Uridine. GTP + Uridine <=> GDP + UMP (R00968, EC 2.7.1.48). Catalysed by uridine kinase: SSUST3_1479.
- UMP <=> Uridine. ITP + Uridine <=> IDP + UMP (R00970). Catalysed by uridine kinase: SSUST3_1479.
- UMP <=> Uridine. dGTP + Uridine <=> dGDP + UMP (R01880). Catalysed by uridine kinase: SSUST3_1479.
- UMP <=> Uridine. dTTP + Uridine <=> dTDP + UMP (R02097). Catalysed by uridine kinase: SSUST3_1479.
- UMP <=> Uridine. dCTP + Uridine <=> dCDP + UMP (R02327). Catalysed by uridine kinase: SSUST3_1479.
- UMP <=> Uridine. dUTP + Uridine <=> dUDP + UMP (R02332). Catalysed by uridine kinase: SSUST3_1479.
- Thiamin diphosphate <=> Thiamin monophosphate. Thiamin diphosphate + H2O <=> Thiamin monophosphate + Orthophosphate (R00615, EC 3.6.1.-). Catalysed by ribosome biogenesis GTPase / thiamine phosphate phosphatase: SSUST3_1852.
- Thiamin diphosphate <=> Thiamin triphosphate. Thiamin diphosphate + ADP <=> Thiamin triphosphate + AMP (R11319, EC 2.7.4.3). Catalysed by adenylate kinase: adk.
- Inositol 1-phosphate <=> myo-Inositol. Inositol 1-phosphate + H2O <=> myo-Inositol + Orthophosphate (R01185, EC 3.1.3.25). Catalysed by myo-inositol-1(or 4)-monophosphatase: SSUST3_1133.
- Menaquinone <=> Menaquinol. Menaquinone + H+ + NADH <=> Menaquinol + NAD+ (R02964, EC 1.6.5.2). Catalysed by NAD(P)H dehydrogenase (quinone): SSUST3_1465.
- UDP-N-acetylmuramoyl-L-alanyl-gamma-D-glutamyl-meso-2,6-diaminopimelate <=> UDP-N-acetylmuramoyl-L-alanyl-D-glutamyl-6-carboxy-L-lysyl-D-alanyl-D-alanine. ATP + UDP-N-acetylmuramoyl-L-alanyl-gamma-D-glutamyl-meso-2,6-diaminopimelate + D-Alanyl-D-alanine <=> ADP + Orthophosphate + UDP-N-acetylmuramoyl-L-alanyl-D-glutamyl-6-carboxy-L-lysyl-D-alanyl-D-alanine (R04617, EC 6.3.2.10). Catalysed by UDP-N-acetylmuramoyl-tripeptide--D-alanyl-D-alanine ligase: SSUST3_0637.
- UDP-N-acetylmuramoyl-L-alanyl-D-glutamyl-6-carboxy-L-lysyl-D-alanyl-D-alanine <=> Undecaprenyl-diphospho-N-acetylmuramoyl-L-alanyl-D-glutamyl-meso-2,6-diaminopimeloyl-D-alanyl-D-alanine. UDP-N-acetylmuramoyl-L-alanyl-D-glutamyl-6-carboxy-L-lysyl-D-alanyl-D-alanine + di-trans,poly-cis-Undecaprenyl phosphate <=> UMP + Undecaprenyl-diphospho-N-acetylmuramoyl-L-alanyl-D-glutamyl-meso-2,6-diaminopimeloyl-D-alanyl-D-alanine (R05630, EC 2.7.8.13). Catalysed by phospho-N-acetylmuramoyl-pentapeptide-transferase: mraY (SSUST3_1584).
- Undecaprenyl-diphospho-N-acetylmuramoyl-L-alanyl-D-glutamyl-meso-2,6-diaminopimeloyl-D-alanyl-D-alanine <=> Undecaprenyl-diphospho-N-acetylmuramoyl-(N-acetylglucosamine)-L-alanyl-D-glutamyl-meso-2,6-diaminopimeloyl-D-alanyl-D-alanine. Undecaprenyl-diphospho-N-acetylmuramoyl-L-alanyl-D-glutamyl-meso-2,6-diaminopimeloyl-D-alanyl-D-alanine + UDP-N-acetyl-alpha-D-glucosamine <=> Undecaprenyl-diphospho-N-acetylmuramoyl-(N-acetylglucosamine)-L-alanyl-D-glutamyl-meso-2,6-diaminopimeloyl-D-alanyl-D-alanine + UDP (R05032, EC 2.4.1.227). Catalysed by UDP-N-acetylglucosamine--N-acetylmuramyl-(pentapeptide) pyrophosphoryl-undecaprenol N-acetylglucosamine transferase: murG (SSUST3_0500).
- Sucrose <=> D-Glucose + D-Fructose. Sucrose + H2O <=> D-Fructose + D-Glucose (R00801, EC 3.2.1.26). Catalysed by beta-fructofuranosidase: SSUST3_0650, SSUST3_1655.
- Sucrose <=> D-Glucose 1-phosphate. Sucrose + Orthophosphate <=> D-Fructose + D-Glucose 1-phosphate (R00803, EC 2.4.1.7). Catalysed by sucrose phosphorylase: SSUST3_1396.
- alpha,alpha'-Trehalose 6-phosphate <=> D-Glucose. H2O + alpha,alpha'-Trehalose 6-phosphate <=> D-Glucose + D-Glucose 6-phosphate (R00837, EC 3.2.1.93). Catalysed by trehalose-6-phosphate hydrolase: treA (SSUST3_0232).
- O-Succinyl-L-homoserine <=> 2-Oxobutanoate. O-Succinyl-L-homoserine + H2O <=> 2-Oxobutanoate + Succinate + Ammonia (R00999, EC 2.5.1.48). Catalysed by cystathionine gamma-synthase: SSUST3_1403.
- O-Succinyl-L-homoserine <=> L-Homocysteine. O-Succinyl-L-homoserine + Hydrogen sulfide <=> L-Homocysteine + Succinate (R01288, EC 2.5.1.48). Catalysed by cystathionine gamma-synthase: SSUST3_1403.
- (Indol-3-yl)acetamide <=> Indole-3-acetate. (Indol-3-yl)acetamide + H2O <=> Indole-3-acetate + Ammonia (R03096, EC 3.5.1.4). Catalysed by amidase: SSUST3_0312.
- Nicotinate D-ribonucleotide <=> Nicotinate. Nicotinate D-ribonucleotide + Diphosphate + ADP + Orthophosphate <=> Nicotinate + 5-Phospho-alpha-D-ribose 1-diphosphate + ATP + H2O + H+ (R01724, EC 6.3.4.21). Catalysed by nicotinate phosphoribosyltransferase: SSUST3_1516.
- Nicotinate D-ribonucleotide <=> Nicotinate D-ribonucleoside. Nicotinate D-ribonucleotide + H2O <=> Nicotinate D-ribonucleoside + Orthophosphate (R03346, EC 3.1.3.5). Catalysed by 5'-nucleotidase: SSUST3_1382; 2',3'-cyclic-nucleotide 2'-phosphodiesterase / 3'-nucleotidase / 5'-nucleotidase: sntC; 5'-nucleotidase / UDP-sugar diphosphatase: SSUST3_1947.
- Nicotinate D-ribonucleoside <=> Nicotinate. Nicotinate D-ribonucleoside + Orthophosphate <=> Nicotinate + alpha-D-Ribose 1-phosphate + H+ (R02295, EC 2.4.2.1). Catalysed by purine-nucleoside phosphorylase: SSUST3_1310; purine-nucleoside phosphorylase: deoD.
- NAD+ <=> NADP+. ATP + NAD+ <=> ADP + NADP+ (R00104, EC 2.7.1.23). Catalysed by NAD+ kinase: ppnK (SSUST3_1089).
- dGDP <=> dGTP. dGTP + Pyruvate <=> dGDP + Phosphoenolpyruvate (R01858, EC 2.7.1.40). Catalysed by pyruvate kinase: SSUST3_1281.
- dGDP <=> dGMP. ATP + dGMP <=> ADP + dGDP (R02090, EC 2.7.4.8). Catalysed by guanylate kinase: gmk.
- dCDP <=> dCMP. ATP + dCMP <=> ADP + dCDP (R01665, EC 2.7.4.25). Catalysed by CMP/dCMP kinase: cmk.
- L-Alanine <=> D-Alanine (R00401, EC 5.1.1.1). Catalysed by alanine racemase: alr (SSUST3_1648).
- L-Citrulline <=> L-Arginine. L-Arginine + H2O <=> L-Citrulline + Ammonia (R00552, EC 3.5.3.6). Catalysed by arginine deiminase: arcA (SSUST3_0779).
- 4-Guanidinobutanamide <=> 4-Guanidinobutanoate. 4-Guanidinobutanamide + H2O <=> 4-Guanidinobutanoate + Ammonia (R03180, EC 3.5.1.4). Catalysed by amidase: SSUST3_0312.
- Pyridoxamine phosphate <=> Pyridoxamine. ATP + Pyridoxamine <=> ADP + Pyridoxamine phosphate (R02493, EC 2.7.1.35). Catalysed by pyridoxine kinase: thiD, SSUST3_1423.
- O-Phospho-L-serine <=> L-Cysteine. O-Phospho-L-serine + Hydrogen sulfide <=> L-Cysteine + Orthophosphate (R07274, EC 2.5.1.47). Catalysed by cysteine synthase: cysM.
- Thymine <=> Thymidine. Thymidine + Orthophosphate <=> Thymine + 2-Deoxy-D-ribose 1-phosphate (R01570, EC 2.4.2.2). Catalysed by pyrimidine-nucleoside phosphorylase: deoA.
- Thymidine <=> dTMP. ATP + Thymidine <=> ADP + dTMP (R01567, EC 2.7.1.21). Catalysed by thymidine kinase: tdk (SSUST3_0981).
- dTTP <=> dTMP. dTTP + H2O <=> dTMP + Diphosphate (R11323, EC 3.6.1.-). Catalysed by nucleoside triphosphate pyrophosphatase: SSUST3_1036.
- Thymidine <=> dTMP. dTMP + H2O <=> Thymidine + Orthophosphate (R01569, EC 3.1.3.5, 3.1.3.-). Catalysed by 5'-nucleotidase: SSUST3_1382; 2',3'-cyclic-nucleotide 2'-phosphodiesterase / 3'-nucleotidase / 5'-nucleotidase: sntC; 5'-nucleotidase / UDP-sugar diphosphatase: SSUST3_1947; pyrimidine 5'-nucleotidase: SSUST3_0882.
- Biotin <=> Biotinyl-5'-AMP. ATP + Biotin <=> Diphosphate + Biotinyl-5'-AMP (R01074, EC 6.3.4.15). Catalysed by BirA family transcriptional regulator, biotin operon repressor / biotin---[acetyl-CoA-carboxylase] ligase: SSUST3_1472.
- Biotinyl-5'-AMP <=> Holo-[carboxylase]. Biotinyl-5'-AMP + Apo-[carboxylase] <=> AMP + Holo-[carboxylase] (R05145, EC 6.3.4.15). Catalysed by BirA family transcriptional regulator, biotin operon repressor / biotin---[acetyl-CoA-carboxylase] ligase: SSUST3_1472.
- HCO3- <=> CO2. HCO3- + H+ <=> CO2 + H2O (R10092, EC 4.2.1.1). Catalysed by carbonic anhydrase: SSUST3_1880.
- Starch <=> Dextrin. Starch <=> Dextrin + Maltose (R02112, EC 3.2.1.133). Catalysed by cyclomaltodextrinase / maltogenic alpha-amylase / neopullulanase: SSUST3_0533.
- Starch <=> Cyclomaltodextrin (R11260, EC 2.4.1.19). Catalysed by cyclomaltodextrin glucanotransferase: SSUST3_0537.
- Cyclomaltodextrin <=> Maltodextrin. Cyclomaltodextrin + H2O <=> Maltodextrin (R03122, EC 3.2.1.54). Catalysed by cyclomaltodextrinase / maltogenic alpha-amylase / neopullulanase: SSUST3_0533.
- Maltodextrin <=> Maltose. Maltodextrin + H2O <=> Maltose (R11262, EC 3.2.1.133). Catalysed by cyclomaltodextrinase / maltogenic alpha-amylase / neopullulanase: SSUST3_0533.
